glycolysis IV (plant cytosol) in an organism or community that the file does not name
Subsystem of output_orthofinder_from_IAI1 (PaulineGHG/aucomana), a genome-scale metabolic model of an organism or community that the file does not name. It holds 8 reactions and 15 genes.

reaction | equation | compartment | EC | gene rule | PMID
2PGADEHYDRAT-RXN: enolase | 2-phospho-D-glycerate <=> H2O + phosphoenolpyruvate | cytosol | - | (SF1591) or (SF2794) or (SF4039) | -
PEPDEPHOS-RXN: pyruvate kinase I | H+ + phosphoenolpyruvate + ADP => pyruvate + ATP | cytosol | - | (SF1705) or (SF1864) | -
3PGAREARR-RXN: phosphoglycero mutase III, cofactor-independent | 2-phospho-D-glycerate <=> 3-phospho-D-glycerate | cytosol | - | (SF3651) or (SF0549) | -
PHOSGLYPHOS-RXN: phosphoglycerate kinase | 3-phospho-D-glycerate + ATP <=> 3-phospho-D-glyceroyl phosphate + ADP | cytosol | - | SF2911 | -
GAPOXNPHOSPHN-RXN: glyceraldehyde-3-phosphate dehydrogenase C | D-glyceraldehyde 3-phosphate + phosphate + NAD+ <=> H+ + 3-phospho-D-glyceroyl phosphate + NADH | cytosol | - | (SF1444) or (SF1795) | -
6PFRUCTPHOS-RXN: 6-phosphofructokinase II | ATP + β-D-fructofuranose 6-phosphate => H+ + ADP + β-D-fructose 1,6-bisphosphate | cytosol | - | (SF1507) or (SF3994) | -
F16ALDOLASE-RXN: fructose-bisphosphate aldolase, class II | β-D-fructose 1,6-bisphosphate <=> glycerone phosphate + D-glyceraldehyde 3-phosphate | cytosol | - | (SF2910) or (SF2159) | -
TRIOSEPISOMERIZATION-RXN: triosephosphate isomerase | D-glyceraldehyde 3-phosphate <=> glycerone phosphate | cytosol | - | SF3997 | -

Genes: SF1591, SF2794, SF4039, SF3651, SF0549, SF1507, SF3994, SF2910, SF2159, SF1444, SF1795, SF1705, SF1864, SF2911, SF3997